AGORA2 Haemophilus influenzae NT127: Transport, periplasmatic (part 1 of 2)
Organism: Haemophilus influenzae NT127
269 reactions.
Reactions are grouped by the subsystem they have in other AGORA2 strains.

reaction | equation | compartment | EC | gene rule | PMID
26DAP_Mtex: meso-2,6-Diaminoheptanedioate diffusion extracellular to periplasm | meso-2,6-Diaminoheptanedioate [extracellular] <-> meso-2,6-Diaminoheptanedioate [periplasm] | several | - | - | -
DAPabcpp: M-diaminopimelic acid ABC transport, periplasmatic | meso-2,6-Diaminoheptanedioate [periplasm] + ATP [cytoplasm] + H2O [cytoplasm] -> meso-2,6-Diaminoheptanedioate [cytoplasm] + ADP [cytoplasm] + H+ [cytoplasm] + phosphate [cytoplasm] | several | - | - | -
2DMMQ8tex: 2-Demethylmenaquinone 8 diffusion extracellular to periplasm | 2-Demethylmenaquinone 8 [extracellular] <-> 2-Demethylmenaquinone 8 [periplasm] | several | - | - | -
2DMMQ8abcpp: 2-Demethylmenaquinone 8 uptake via ABC transporter, periplasmatic | 2-Demethylmenaquinone 8 [periplasm] + ATP [cytoplasm] + H2O [cytoplasm] -> 2-Demethylmenaquinone 8 [cytoplasm] + ADP [cytoplasm] + H+ [cytoplasm] + phosphate [cytoplasm] | several | - | - | -
34DHPHEtex: L-dopa diffusion extracellular to periplasm | L-dopa [extracellular] <-> L-dopa [periplasm] | several | - | - | -
DOPA34DHPHEtpp: L-Dopa/Dopamine antiport, periplasmatic | L-dopa [periplasm] + Dopamine [cytoplasm] <-> L-dopa [cytoplasm] + Dopamine [periplasm] | several | - | - | -
DOPAtex: Dopamine diffusion extracellular to periplasm | Dopamine [extracellular] <-> Dopamine [periplasm] | several | - | - | -
5FURAtex: 5-Fluorouracil diffusion extracellular to periplasm | 5-Fluorouracil [extracellular] <-> 5-Fluorouracil [periplasm] | several | - | - | -
5FURAtpp: 5-Fluorouracil transport via Faciliated Diffusion, periplasmatic | 5-Fluorouracil [periplasm] <-> 5-Fluorouracil [cytoplasm] | several | - | - | -
7A_CZPtex: 7-Aminoclonazepam diffusion extracellular to periplasm | 7-Aminoclonazepam [extracellular] <-> 7-Aminoclonazepam [periplasm] | several | - | - | -
t7ACZPpp: 7-Aminoclonazepam transport, reversible, hypothetical reaction, periplasmatic | 7-Aminoclonazepam [periplasm] <-> 7-Aminoclonazepam [cytoplasm] | several | - | - | -
ACGAMtex: N-acetyl-D-glucosamine diffusion extracellular to periplasm | N-acetyl-D-glucosamine [extracellular] <-> N-acetyl-D-glucosamine [periplasm] | several | - | - | -
ACGAptspp: N-Acetyl-D-glucosamine transport via PEP:Pyr PTS, periplasmatic | N-acetyl-D-glucosamine [periplasm] + Phosphoenolpyruvate [cytoplasm] -> N-acetyl-D-glucosamine 6-phosphate(2-) [cytoplasm] + Pyruvate [cytoplasm] | several | - | - | -
PYRt2rpp: Transport of Pyruvate Reversible via Proton Symport, periplasmatic | H+ [periplasm] + Pyruvate [periplasm] <-> H+ [cytoplasm] + Pyruvate [cytoplasm] | several | - | - | -
ACNAMtex: N-acetylneuraminate diffusion extracellular to periplasm | N-acetylneuraminate [extracellular] <-> N-acetylneuraminate [periplasm] | several | - | - | -
ACNAMabcpp: N-acetylneuraminic acid uptake via ABC transporter, periplasmatic | N-acetylneuraminate [periplasm] + ATP [cytoplasm] + H2O [cytoplasm] -> N-acetylneuraminate [cytoplasm] + ADP [cytoplasm] + H+ [cytoplasm] + phosphate [cytoplasm] | several | - | - | -
ACtex: acetate diffusion extracellular to periplasm | Acetate [extracellular] <-> Acetate [periplasm] | several | - | - | -
ACtrpp: acetate transporter, periplasmatic | Acetate [periplasm] <-> Acetate [cytoplasm] | several | - | - | -
ADEtex: Adenine diffusion extracellular to periplasm | Adenine [extracellular] <-> Adenine [periplasm] | several | - | - | -
ADOCBLtex: Adenosylcobalamin diffusion extracellular to periplasm | Adenosylcobalamin [extracellular] <-> Adenosylcobalamin [periplasm] | several | - | - | -
ALAASPtex: L-alanyl-L-aspartate diffusion extracellular to periplasm | L-alanyl-L-aspartate [extracellular] <-> L-alanyl-L-aspartate [periplasm] | several | - | - | -
ALAASPabcpp: L-alanyl-L-aspartate transport via ABC system, periplasmatic | L-alanyl-L-aspartate [periplasm] + ATP [cytoplasm] + H2O [cytoplasm] -> ADP [cytoplasm] + L-alanyl-L-aspartate [cytoplasm] + H+ [cytoplasm] + phosphate [cytoplasm] | several | - | - | -
ALAGLNtex: L-alanyl-L-glutamine diffusion extracellular to periplasm | L-alanyl-L-glutamine [extracellular] <-> L-alanyl-L-glutamine [periplasm] | several | - | - | -
ALAGLNabcpp: L-alanyl-L-glutamine transport via ABC system, periplasmatic | L-alanyl-L-glutamine [periplasm] + ATP [cytoplasm] + H2O [cytoplasm] -> ADP [cytoplasm] + L-alanyl-L-glutamine [cytoplasm] + H+ [cytoplasm] + phosphate [cytoplasm] | several | - | - | -
ALAGLUtex: L-alanyl-L-glutamate diffusion extracellular to periplasm | L-alanyl-L-glutamate [extracellular] <-> L-alanyl-L-glutamate [periplasm] | several | - | - | -
ALAGLUabcpp: L-alanyl-L-glutamate transport via ABC system, periplasmatic | L-alanyl-L-glutamate [periplasm] + ATP [cytoplasm] + H2O [cytoplasm] -> ADP [cytoplasm] + L-alanyl-L-glutamate [cytoplasm] + H+ [cytoplasm] + phosphate [cytoplasm] | several | - | - | -
ALAGLYtex: L-alanylglycine diffusion extracellular to periplasm | L-alanylglycine [extracellular] <-> L-alanylglycine [periplasm] | several | - | - | -
ALAGLYabcpp: L-alanylglycine transport via ABC system, periplasmatic | L-alanylglycine [periplasm] + ATP [cytoplasm] + H2O [cytoplasm] -> ADP [cytoplasm] + L-alanylglycine [cytoplasm] + H+ [cytoplasm] + phosphate [cytoplasm] | several | - | - | -
ALAHIStex: L-alanyl-L-histidine diffusion extracellular to periplasm | L-alanyl-L-histidine [extracellular] <-> L-alanyl-L-histidine [periplasm] | several | - | - | -
ALAHISabcpp: L-alanyl-L-histidine transport via ABC system, periplasmatic | L-alanyl-L-histidine [periplasm] + ATP [cytoplasm] + H2O [cytoplasm] -> ADP [cytoplasm] + L-alanyl-L-histidine [cytoplasm] + H+ [cytoplasm] + phosphate [cytoplasm] | several | - | - | -
ALALEUtex: L-alanyl-L-leucine diffusion extracellular to periplasm | L-alanyl-L-leucine [extracellular] <-> L-alanyl-L-leucine [periplasm] | several | - | - | -
ALALEUabcpp: L-alanyl-L-leucine transport via ABC system, periplasmatic | L-alanyl-L-leucine [periplasm] + ATP [cytoplasm] + H2O [cytoplasm] -> ADP [cytoplasm] + L-alanyl-L-leucine [cytoplasm] + H+ [cytoplasm] + phosphate [cytoplasm] | several | - | - | -
ALATHRtex: L-alanyl-L-threonine diffusion extracellular to periplasm | L-alanyl-L-threonine [extracellular] <-> L-alanyl-L-threonine [periplasm] | several | - | - | -
ALATHRabcpp: L-alanyl-L-threonine transport via ABC system, periplasmatic | L-alanyl-L-threonine [periplasm] + ATP [cytoplasm] + H2O [cytoplasm] -> ADP [cytoplasm] + L-alanyl-L-threonine [cytoplasm] + H+ [cytoplasm] + phosphate [cytoplasm] | several | - | - | -
ALA_Ltex: L-alanine diffusion extracellular to periplasm | L-alanine [extracellular] <-> L-alanine [periplasm] | several | - | - | -
ALAt2rpp: L-Alanine Reversible Transport via Proton Symport, periplasmatic | L-alanine [periplasm] + H+ [periplasm] <-> L-alanine [cytoplasm] + H+ [cytoplasm] | several | - | - | -
ANZPtex: 7-Amino Nitrozepam diffusion extracellular to periplasm | 7-Amino Nitrozepam [extracellular] <-> 7-Amino Nitrozepam [periplasm] | several | - | - | -
tANZPpp: 7-Amino Nitrozepam transport, reversible, hypothetical reaction, periplasmatic | 7-Amino Nitrozepam [periplasm] <-> 7-Amino Nitrozepam [cytoplasm] | several | - | - | -
ARBTtex: Arbutin diffusion extracellular to periplasm | Arbutin [extracellular] <-> Arbutin [periplasm] | several | - | - | -
ARBTptspp: arbutin transport via PEP:Pyr PTS, periplasmatic | Arbutin [periplasm] + Phosphoenolpyruvate [cytoplasm] -> Arbutin 6-phosphate [cytoplasm] + Pyruvate [cytoplasm] | several | - | - | -
ARG_Ltex: L-arginine diffusion extracellular to periplasm | L-arginine [extracellular] <-> L-arginine [periplasm] | several | - | - | -
ARGabcpp: L-arginine transport via ABC system, periplasmatic | L-arginine [periplasm] + ATP [cytoplasm] + H2O [cytoplasm] -> ADP [cytoplasm] + L-arginine [cytoplasm] + H+ [cytoplasm] + phosphate [cytoplasm] | several | 3.6.3.21 | - | -
r1667pp: Y+Lat2 Utilized Transport, periplasmatic | L-arginine [periplasm] + Ornithine [cytoplasm] <-> L-arginine [cytoplasm] + Ornithine [periplasm] | several | - | - | -
ORNtex: Ornithine diffusion extracellular to periplasm | Ornithine [extracellular] <-> Ornithine [periplasm] | several | - | - | -
ASN_Ltex: L-asparagine diffusion extracellular to periplasm | L-asparagine [extracellular] <-> L-asparagine [periplasm] | several | - | - | -
ASNt2rpp: L-asparagine reversible transport via proton symport, periplasmatic | L-asparagine [periplasm] + H+ [periplasm] <-> L-asparagine [cytoplasm] + H+ [cytoplasm] | several | - | - | -
ASP_Ltex: L-aspartate diffusion extracellular to periplasm | L-aspartate [extracellular] <-> L-aspartate [periplasm] | several | - | - | -
ASPt2rpp: L-aspartate reversible transport via proton symport, periplasmatic | L-aspartate [periplasm] + H+ [periplasm] <-> L-aspartate [cytoplasm] + H+ [cytoplasm] | several | - | - | -
CA2tex: calcium(2+) diffusion extracellular to periplasm | calcium(2+) [extracellular] <-> calcium(2+) [periplasm] | several | 3.6.3.8 | - | -
CAt4ipp: Calcium transport via proton antiport, irreversible, periplasmatic | calcium(2+) [periplasm] + H+ [cytoplasm] -> calcium(2+) [cytoplasm] + H+ [periplasm] | several | - | - | -
CBL1tex: Cob(I)alamin diffusion extracellular to periplasm | Cob(I)alamin [extracellular] <-> Cob(I)alamin [periplasm] | several | - | - | -
CBL1abcpp: Cob(1)alamin transport via ABC system, periplasmatic | ATP [cytoplasm] + Cob(I)alamin [periplasm] + H2O [cytoplasm] -> ADP [cytoplasm] + Cob(I)alamin [cytoplasm] + H+ [cytoplasm] + phosphate [cytoplasm] | several | 3.6.3.33 | - | -
CBL2tex: Cob(II)alamin diffusion extracellular to periplasm | Cob(II)alamin [extracellular] <-> Cob(II)alamin [periplasm] | several | - | - | -
CBL2abcpp: Cob(II)alamin transport via ABC system, periplasmatic | ATP [cytoplasm] + Cob(II)alamin [periplasm] + H2O [cytoplasm] -> ADP [cytoplasm] + Cob(II)alamin [cytoplasm] + H+ [cytoplasm] + phosphate [cytoplasm] | several | - | - | -
CD2tex: Cadmium diffusion extracellular to periplasm | Cadmium [extracellular] <-> Cadmium [periplasm] | several | - | - | -
CD2t6rpp: cadmium transport out via antiport, reversible, periplasmatic | Cadmium [cytoplasm] + H+ [periplasm] + potassium [periplasm] <-> Cadmium [periplasm] + H+ [cytoplasm] + potassium [cytoplasm] | several | - | - | -
Kt1rpp: potassium transport via uniport reversible (facilitated diffusion), periplasmatic | potassium [periplasm] <-> potassium [cytoplasm] | several | - | - | -
Kt3pp: potassium proton antiporter irreversible, periplasmatic | H+ [periplasm] + potassium [cytoplasm] -> H+ [cytoplasm] + potassium [periplasm] | several | - | - | -
Ktex: potassium diffusion extracellular to periplasm | potassium [extracellular] <-> potassium [periplasm] | several | - | - | -
ZN2t4pp: ZN2t4, periplasmatic | H+ [periplasm] + potassium [periplasm] + Zinc [cytoplasm] <-> H+ [cytoplasm] + potassium [cytoplasm] + Zinc [periplasm] | several | - | - | -
ZN2tex: Zinc diffusion extracellular to periplasm | Zinc [extracellular] <-> Zinc [periplasm] | several | - | - | -
ZNabcpp: zinc transport via ABC system, periplasmatic | ATP [cytoplasm] + H2O [cytoplasm] + Zinc [periplasm] -> ADP [cytoplasm] + H+ [cytoplasm] + phosphate [cytoplasm] + Zinc [cytoplasm] | several | 3.6.3.5 | - | -
CGLYtex: L-cysteinylglycine diffusion extracellular to periplasm | L-cysteinylglycine [extracellular] <-> L-cysteinylglycine [periplasm] | several | - | - | -
CGLYabcpp: L-cysteinylglycine transport via ABC system, periplasmatic | ATP [cytoplasm] + L-cysteinylglycine [periplasm] + H2O [cytoplasm] -> ADP [cytoplasm] + L-cysteinylglycine [cytoplasm] + H+ [cytoplasm] + phosphate [cytoplasm] | several | - | - | -
CHLPHNCLtex: Chloramphenicol diffusion extracellular to periplasm | Chloramphenicol [extracellular] <-> Chloramphenicol [periplasm] | several | - | - | -
tCAPpp: Chloramphenicol transport, reversible, hypothetical reaction, periplasmatic | Chloramphenicol [periplasm] <-> Chloramphenicol [cytoplasm] | several | - | - | -
CHOLtex: Choline diffusion extracellular to periplasm | Choline [extracellular] <-> Choline [periplasm] | several | - | - | -
CHLt2rpp: choline transport via proton symport, reversible, periplasmatic | Choline [periplasm] + H+ [periplasm] <-> Choline [cytoplasm] + H+ [cytoplasm] | several | - | - | -
CLtex: Chloride diffusion extracellular to periplasm | Chloride [extracellular] <-> Chloride [periplasm] | several | - | - | -
r2137pp: Major Facilitator(MFS) TCDB:2.A.1.14.6, periplasmatic | Chloride [periplasm] <-> Chloride [cytoplasm] | several | - | - | -
CO2tex: carbon dioxide diffusion extracellular to periplasm | CO2 [extracellular] <-> CO2 [periplasm] | several | - | - | -
CO2tpp: CO2 Transporter via Diffusion, periplasmatic | CO2 [periplasm] <-> CO2 [cytoplasm] | several | - | - | -
COBALT2tex: Co2+ diffusion extracellular to periplasm | Co2+ [extracellular] <-> Co2+ [periplasm] | several | - | - | -
COBALTt5pp: cobalt transport in/out via permease (no H+), periplasmatic | Co2+ [cytoplasm] <-> Co2+ [periplasm] | several | - | - | -
CU2tex: Cu2+ diffusion extracellular to periplasm | Cu2+ [extracellular] <-> Cu2+ [periplasm] | several | - | - | -
Cuabcpp: Copper transport via ABC system, periplasmatic | ATP [cytoplasm] + Cu2+ [periplasm] + H2O [cytoplasm] -> ADP [cytoplasm] + Cu2+ [cytoplasm] + H+ [cytoplasm] + phosphate [cytoplasm] | several | - | - | -
Cut1pp: Copper export via ATPase, periplasmatic | ATP [cytoplasm] + Cu2+ [cytoplasm] + H2O [cytoplasm] -> ADP [cytoplasm] + Cu2+ [periplasm] + H+ [cytoplasm] + phosphate [cytoplasm] | several | - | - | -
CYS_Ltex: L-cysteine diffusion extracellular to periplasm | L-cysteine [extracellular] <-> L-cysteine [periplasm] | several | - | - | -
CYSt2rpp: L-cysteine reversible transport via proton symport, periplasmatic | L-cysteine [periplasm] + H+ [periplasm] <-> L-cysteine [cytoplasm] + H+ [cytoplasm] | several | - | - | -
CZPtex: Clonazepam diffusion extracellular to periplasm | Clonazepam [extracellular] <-> Clonazepam [periplasm] | several | - | - | -
tCZPpp: Clonazepam transport, reversible, hypothetical reaction, periplasmatic | Clonazepam [periplasm] <-> Clonazepam [cytoplasm] | several | - | - | -
DFDCYTDtex: Gemcitabine diffusion extracellular to periplasm | Gemcitabine [extracellular] <-> Gemcitabine [periplasm] | several | - | - | -
DFDCYTDDepp: Cytidine Deaminase (Gemcitabine), periplasmatic | Gemcitabine + H2O + H+ -> 2,2-Difluorodeoxyuridine + Ammonium | periplasm | - | - | -
DFDURItex: 2,2-Difluorodeoxyuridine diffusion extracellular to periplasm | 2,2-Difluorodeoxyuridine [extracellular] <-> 2,2-Difluorodeoxyuridine [periplasm] | several | - | - | -
DMSOtex: Dimethyl sulfoxide diffusion extracellular to periplasm | Dimethyl sulfoxide [extracellular] <-> Dimethyl sulfoxide [periplasm] | several | - | - | -
DMStex: Dimethyl sulfide diffusion extracellular to periplasm | Dimethyl sulfide [extracellular] <-> Dimethyl sulfide [periplasm] | several | - | - | -
FCSNtex: 5-Fluorocytosine diffusion extracellular to periplasm | 5-Fluorocytosine [extracellular] <-> 5-Fluorocytosine [periplasm] | several | - | - | -
FCSNtpp: 5-fluorocytosine transport via Faciliated Diffusion, periplasmatic | 5-Fluorocytosine [periplasm] <-> 5-Fluorocytosine [cytoplasm] | several | - | - | -
FE2tex: Fe2+ diffusion extracellular to periplasm | Fe2+ [extracellular] <-> Fe2+ [periplasm] | several | - | - | -
FE2abcpp: iron (II) transport via ABC system, periplasmatic | ATP [cytoplasm] + Fe2+ [periplasm] + H2O [cytoplasm] -> ADP [cytoplasm] + Fe2+ [cytoplasm] + H+ [cytoplasm] + phosphate [cytoplasm] | several | - | - | -
FE3tex: Fe3+ diffusion extracellular to periplasm | Fe3+ [extracellular] <-> Fe3+ [periplasm] | several | - | - | -
FE3abcpp: iron (III) transport via ABC system, periplasmatic | ATP [cytoplasm] + Fe3+ [periplasm] + H2O [cytoplasm] -> ADP [cytoplasm] + Fe3+ [cytoplasm] + H+ [cytoplasm] + phosphate [cytoplasm] | several | 3.6.3.30 | - | -
FORtex: Formate diffusion extracellular to periplasm | Formate [extracellular] <-> Formate [periplasm] | several | - | - | -
FORt2rpp: formate transport in via proton symport, periplasmatic | Formate [periplasm] + H+ [periplasm] <-> Formate [cytoplasm] + H+ [cytoplasm] | several | - | - | -
FRUtex: D-Fructose diffusion extracellular to periplasm | D-Fructose [extracellular] <-> D-Fructose [periplasm] | several | - | - | -
FRUptspp: D-fructose transport via PEP:Pyr PTS, periplasmatic | D-Fructose [periplasm] + Phosphoenolpyruvate [cytoplasm] -> D-Fructose 1-phosphate [cytoplasm] + Pyruvate [cytoplasm] | several | - | - | -
FUMtex: Fumarate diffusion extracellular to periplasm | Fumarate [extracellular] <-> Fumarate [periplasm] | several | - | - | -
FUMt2pp: fumarate irreversible transport via symport, periplasmatic | Fumarate [periplasm] + H+ [periplasm] -> Fumarate [cytoplasm] + H+ [cytoplasm] | several | - | - | -
GALTtex: galactitol diffusion extracellular to periplasm | galactitol [extracellular] <-> galactitol [periplasm] | several | - | - | -
GALTptspp: Galactitol transport via PEP:Pyr PTS, periplasmatic | galactitol [periplasm] + Phosphoenolpyruvate [cytoplasm] -> Galactitol 1-phosphate [cytoplasm] + Pyruvate [cytoplasm] | several | - | - | -
GALtex: D-Galactose diffusion extracellular to periplasm | D-Galactose [extracellular] <-> D-Galactose [periplasm] | several | - | - | -
GALabcpp: D-galactose transport via ABC system, periplasmatic | ATP [cytoplasm] + D-Galactose [periplasm] + H2O [cytoplasm] -> ADP [cytoplasm] + D-Galactose [cytoplasm] + H+ [cytoplasm] + phosphate [cytoplasm] | several | 3.6.3.17 | - | -
GAMtex: D-Glucosamine diffusion extracellular to periplasm | D-Glucosamine [extracellular] <-> D-Glucosamine [periplasm] | several | - | - | -
GAMptspp: D-glucosamine transport via PEP:Pyr PTS, periplasmatic | D-Glucosamine [periplasm] + Phosphoenolpyruvate [cytoplasm] -> D-Glucosamine 6-phosphate [cytoplasm] + Pyruvate [cytoplasm] | several | - | - | -
GCALDtex: glycolaldehyde diffusion extracellular to periplasm | glycolaldehyde [extracellular] <-> glycolaldehyde [periplasm] | several | - | - | -
GCALDtpp: Glycoaldehydye reversible transport, periplasmatic | glycolaldehyde [periplasm] <-> glycolaldehyde [cytoplasm] | several | - | - | -
GLC_Dtex: D-glucose diffusion extracellular to periplasm | D-glucose [extracellular] <-> D-glucose [periplasm] | several | - | - | -
GLCabcpp: D-glucose transport via ABC system, periplasmatic | ATP [cytoplasm] + D-glucose [periplasm] + H2O [cytoplasm] -> ADP [cytoplasm] + D-glucose [cytoplasm] + H+ [cytoplasm] + phosphate [cytoplasm] | several | 3.6.3.17 | - | -
GLCptspp: D-glucose transport via PEP:Pyr PTS, periplasmatic | D-glucose [periplasm] + Phosphoenolpyruvate [cytoplasm] -> D-Glucose 6-phosphate [cytoplasm] + Pyruvate [cytoplasm] | several | - | - | -
GLN_Ltex: L-glutamine diffusion extracellular to periplasm | L-glutamine [extracellular] <-> L-glutamine [periplasm] | several | - | - | -
GLNt2rpp: L-glutamine reversible transport via proton symport, periplasmatic | L-glutamine [periplasm] + H+ [periplasm] <-> L-glutamine [cytoplasm] + H+ [cytoplasm] | several | - | - | -
GLU_Ltex: L-glutamate diffusion extracellular to periplasm | L-glutamate [extracellular] <-> L-glutamate [periplasm] | several | - | - | -
GLUt2rpp: L-glutamate transport via proton symport, reversible, periplasmatic | L-glutamate [periplasm] + H+ [periplasm] <-> L-glutamate [cytoplasm] + H+ [cytoplasm] | several | - | - | -
r1144pp: Major Facilitator (Mfs) Tcdb:2.A.18.6.3, periplasmatic | L-glutamate [periplasm] + Sodium [periplasm] -> L-glutamate [cytoplasm] + Sodium [cytoplasm] | several | - | - | -
GLYASNtex: Glycyl-L-asparagine diffusion extracellular to periplasm | Glycyl-L-asparagine [extracellular] <-> Glycyl-L-asparagine [periplasm] | several | - | - | -
GLYASNabcpp: Glycyl-L-asparagine transport via ABC system, periplasmatic | ATP [cytoplasm] + Glycyl-L-asparagine [periplasm] + H2O [cytoplasm] -> ADP [cytoplasm] + Glycyl-L-asparagine [cytoplasm] + H+ [cytoplasm] + phosphate [cytoplasm] | several | - | - | -
GLYASPtex: Glycyl-L-aspartate diffusion extracellular to periplasm | Glycyl-L-aspartate [extracellular] <-> Glycyl-L-aspartate [periplasm] | several | - | - | -
GLYASPabcpp: Glycyl-L-aspartate transport via ABC system, periplasmatic | ATP [cytoplasm] + Glycyl-L-aspartate [periplasm] + H2O [cytoplasm] -> ADP [cytoplasm] + Glycyl-L-aspartate [cytoplasm] + H+ [cytoplasm] + phosphate [cytoplasm] | several | - | - | -
GLYC3Ptex: Glycerol 3-phosphate diffusion extracellular to periplasm | Glycerol 3-phosphate [extracellular] <-> Glycerol 3-phosphate [periplasm] | several | - | - | -
GLYC3Ptipp: glycerol-3-phosphate transport in via proton symport irreversible, periplasmatic | Glycerol 3-phosphate [periplasm] + H+ [periplasm] -> Glycerol 3-phosphate [cytoplasm] + H+ [cytoplasm] | several | - | - | -
GLYCYStex: Gly-Cys diffusion extracellular to periplasm | Gly-Cys [extracellular] <-> Gly-Cys [periplasm] | several | - | - | -
GLYCYSabcpp: Gly-Cys ABC transporter, periplasmatic | ATP [cytoplasm] + Gly-Cys [periplasm] + H2O [cytoplasm] -> ADP [cytoplasm] + Gly-Cys [cytoplasm] + H+ [cytoplasm] + phosphate [cytoplasm] | several | - | - | -
GLYCtex: Glycerol diffusion extracellular to periplasm | Glycerol [extracellular] <-> Glycerol [periplasm] | several | - | - | -
GLYCtpp: Glycerol Transport via Channel, periplasmatic | Glycerol [cytoplasm] <-> Glycerol [periplasm] | several | - | - | -
GLYGLNtex: Glycyl-L-glutamine diffusion extracellular to periplasm | Glycyl-L-glutamine [extracellular] <-> Glycyl-L-glutamine [periplasm] | several | - | - | -
GLYGLNabcpp: Glycyl-L-glutamine transport via ABC system, periplasmatic | ATP [cytoplasm] + Glycyl-L-glutamine [periplasm] + H2O [cytoplasm] -> ADP [cytoplasm] + Glycyl-L-glutamine [cytoplasm] + H+ [cytoplasm] + phosphate [cytoplasm] | several | - | - | -
GLYGLUtex: Glycyl-L-glutamate diffusion extracellular to periplasm | Glycyl-L-glutamate [extracellular] <-> Glycyl-L-glutamate [periplasm] | several | - | - | -
GLYGLUabcpp: Glycyl-L-glutamate transport via ABC system, periplasmatic | ATP [cytoplasm] + Glycyl-L-glutamate [periplasm] + H2O [cytoplasm] -> ADP [cytoplasm] + Glycyl-L-glutamate [cytoplasm] + H+ [cytoplasm] + phosphate [cytoplasm] | several | - | - | -
GLYLEUtex: Glycylleucine diffusion extracellular to periplasm | Glycylleucine [extracellular] <-> Glycylleucine [periplasm] | several | - | - | -
GLYLEUPEPT1tcpp: Transport of Glycylleucine by the Apical Pept1 Amino Acid Transporters, periplasmatic | Glycylleucine [periplasm] + H+ [periplasm] -> Glycylleucine [cytoplasm] + H+ [cytoplasm] | several | - | - | -
GLYMETtex: Glycyl-L-methionine diffusion extracellular to periplasm | Glycyl-L-methionine [extracellular] <-> Glycyl-L-methionine [periplasm] | several | - | - | -
GLYMETabcpp: Glycyl-L-methionine transport via ABC system, periplasmatic | ATP [cytoplasm] + Glycyl-L-methionine [periplasm] + H2O [cytoplasm] -> ADP [cytoplasm] + Glycyl-L-methionine [cytoplasm] + H+ [cytoplasm] + phosphate [cytoplasm] | several | - | - | -